Purine catabolism in Bifidobacterium animalis lactis CNCM I 2494
Subsystem of AGORA2 Bifidobacterium animalis lactis CNCM I 2494, a genome-scale metabolic model of Bifidobacterium animalis lactis CNCM I 2494, version 2.01. It holds 5 reactions and 9 genes.

1. 5aizc decarboxylase (5AIZCDC), EC 4.1.1.21
   5-amino-1-(5-phospho-D-ribosyl)imidazole-4-carboxylate + proton -> 5-amino-1-(5-phospho-D-ribosyl)imidazole + Carbon dioxide  (cytosol)
   Genes: 1042403.6.peg.606 or 1042403.6.peg.605

2. Adenosine Deaminase (ADA), EC 3.5.4.4
   Adenosine + Water + proton -> Inosine + Ammonium  (cytosol)
   Genes: 1042403.6.peg.967

3. adenosine hydrolase (ADNUC), EC 3.2.2.8
   Adenosine + Water -> Adenine + D-ribose  (cytosol)
   Genes: 1042403.6.peg.1448 or 1042403.6.peg.1259 or 1042403.6.peg.1506

4. 5-Nucleotidase (IMP) (NTD11), EC 3.1.3.5, 3.1.3.99
   Water + IMP -> Inosine + hydrogenphosphate  (cytosol)
   Genes: 1042403.6.peg.478

5. xanthine phosphoribosyltransferase (XPPT), EC 2.4.2.22, 2.4.2.8
   5-Phospho-alpha-D-ribose 1-diphosphate + Xanthine -> Diphosphate + Xanthosine 5-phosphate  (cytosol)
   Genes: 1042403.6.peg.507 or 1042403.6.peg.953